One subsystem of ModelinRefCondition_dgdg180_c (bgoli/cbmpy-dev), a genome-scale metabolic model of an organism or community that the file does not name: 19 reactions.
The model file names no subsystems; reactions are grouped by the subsystem or pathway that their identifiers have in BiGG, VMH, KEGG or MetaCyc, so a group may be only a fragment of its pathway.

1. precorrin-6A reductase, EC 1.3.1.54
   H+ + NADPH + Precorrin 6A → NADP+ + Precorrin 6B  (cytosol)

2. precorrin-6Y C5,15-methyltransferase (decarboxylating), EC 2.1.1.132
   2 S-Adenosyl-L-methionine + Precorrin 6B → 2 H+ + CO2 + 2 S-Adenosyl-L-homocysteine + Precorrin 8  (cytosol)

3. Hydrogenobyrinate  <=> Hydrogenobyrinate a,c diamide
   2 ATP + H2O + 2 L-Glutamine + Reduced ferredoxin + Hydrogenobyrinate → 2 ADP + H+ + Diphosphate + 2 L-Glutamate + Oxidized ferredoxin + Hydrogenobyrinate a,c diamide  (cytosol)

4. chlorophyll a synthase, EC 2.5.1.62
   H+ + Chlorophyllide a + Phytyl diphosphate → Diphosphate + Chlorophyll a  (cytosol)

5. precorrin-2 C20-methyltransferase, EC 2.1.1.130
   S-Adenosyl-L-methionine + dihydrosirohydrochlorin → H+ + S-Adenosyl-L-homocysteine + Precorrin 3 A  (cytosol)

6. Precorrin 3A + Oxygen <=> Precorrin 3B
   H+ + 0.5 O2 + Precorrin 3 A → Precorrin 3B  (cytosol)

7. precorrin-3B C17-methyltransferase, EC 2.1.1.131
   S-Adenosyl-L-methionine + Precorrin 3B → 3 H+ + S-Adenosyl-L-homocysteine + Precorrin 4  (cytosol)

8. precorrin-4 C11-methyltransferase, EC 2.1.1.133
   S-Adenosyl-L-methionine + Precorrin 4 → H+ + S-Adenosyl-L-homocysteine + Precorrin 5  (cytosol)

9. cob(I)yrinic acid a,c-diamide adenosyltransferase, EC 2.5.1.17
   ATP + H+ + Cob(I)yrinate a,c diamide → Adenosyl cobyrinate diamide + Inorganic triphosphate  (cytosol)

10. uroporphyrinogen decarboxylase (uroporphyrinogen I), EC 4.1.1.37
   4 H+ + Uroporphyrinogen I → 4 CO2 + Coproporphyrinogen I  (cytosol)

11. Mg-protoporphyrin IX magnesium-lyase, EC 6.6.1.1
   ATP + H2O + Protoporphyrin + magnesium ⇌ ADP + 3 H+ + Phosphate + Magnesium protoporphyrin  (cytosol)

12. S-adenosyl-L-methionine_magnesium-protoporphyrin-IX O-methyltransferase, EC 2.1.1.11
   S-Adenosyl-L-methionine + Magnesium protoporphyrin → S-Adenosyl-L-homocysteine + Magnesium protoporphyrin monomethyl ester  (cytosol)

13. magnesium-protoporphyrin-IX 13-monomethyl ester,NADPH_h2o oxidoreductase (hydroxylating)
   H2O + NADP+ + Magnesium protoporphyrin monomethyl ester → H+ + NADPH + 13(1)-Hydroxy-magnesium-protoporphyrin IX 13-monomethyl ester  (cytosol)

14. magnesium-protoporphyrin-IX 13-monomethyl ester,NADPH_oxygen oxidoreductase (hydroxylating), EC 1.14.13.81
   H+ + O2 + NADPH + 13(1)-Hydroxy-magnesium-protoporphyrin IX 13-monomethyl ester → 2 H2O + NADP+ + 13(1)-Oxo-magnesium-protoporphyrin IX 13-monomethyl ester  (cytosol)

15. magnesium-protoporphyrin-IX 13-monomethyl ester NADPH_oxygen oxidoreductase (hydroxylating), EC 1.14.13.81
   H+ + O2 + NADPH + 13(1)-Oxo-magnesium-protoporphyrin IX 13-monomethyl ester → 2 H2O + NADP+ + Divinylprotochlorophyllide  (cytosol)

16. divinyl protochlorophyllide a 8-vinyl-reductase, EC 1.3.1.75
   H+ + NADPH + Divinylprotochlorophyllide → NADP+ + Protochlorophyllide  (cytosol)

17. magnesium-protoporphyrin-IX 13-monomethyl ester,NADPH
   NADP+ + 13(1)-Oxo-magnesium-protoporphyrin IX 13-monomethyl ester → H+ + NADPH + Divinylprotochlorophyllide  (cytosol)

18. magnesium-protoporphyrin-IX 13-monomethyl ester,NADPH
   NADP+ + 13(1)-Hydroxy-magnesium-protoporphyrin IX 13-monomethyl ester → H+ + NADPH + 13(1)-Oxo-magnesium-protoporphyrin IX 13-monomethyl ester  (cytosol)

19. magnesium-protoporphyrin-IX 13-monomethyl ester,NADPH_oxygen oxidoreductase (hydroxylating), EC 1.14.13.81
   H+ + O2 + NADPH + Magnesium protoporphyrin monomethyl ester → H2O + NADP+ + 13(1)-Hydroxy-magnesium-protoporphyrin IX 13-monomethyl ester  (cytosol)

Subsystem: Porphyrin and chlorophyll metabolism